Pathway: Fatty acid biosynthesis - Streptomyces sp. F41
KEGG pathway stfi00061
Organism: Streptomyces sp. F41 (Prokaryotes > Bacteria > Actinomycetota > Streptomyces)
Genes are placed on KEGG's reference pathway by orthology. The organism may not use every step.
Only part of this genome's gene assignments is listed here.
Class: Metabolism > Lipid metabolism

Reactions:
Acetyl-[acyl-carrier protein] + Malonyl-[acyl-carrier protein] => Acetoacetyl-[acp]. Acetyl-[acyl-carrier protein] + Malonyl-[acyl-carrier protein] <=> Acetoacetyl-[acp] + CO2 + Acyl-carrier protein (R04355, EC 2.3.1.179). Catalysed by 3-oxoacyl-[acyl-carrier-protein] synthase II: fabF (WID27_27415).
Butyryl-[acp] + Malonyl-[acyl-carrier protein] => 3-Oxohexanoyl-[acp]. Butyryl-[acp] + Malonyl-[acyl-carrier protein] <=> 3-Oxohexanoyl-[acp] + CO2 + Acyl-carrier protein (R04952, EC 2.3.1.179). Catalysed by 3-oxoacyl-[acyl-carrier-protein] synthase II: fabF.
Hexanoyl-[acp] + Malonyl-[acyl-carrier protein] => 3-Oxooctanoyl-[acp]. Hexanoyl-[acp] + Malonyl-[acyl-carrier protein] <=> 3-Oxooctanoyl-[acp] + CO2 + Acyl-carrier protein (R04957, EC 2.3.1.179). Catalysed by 3-oxoacyl-[acyl-carrier-protein] synthase II: fabF.
Octanoyl-[acp] + Malonyl-[acyl-carrier protein] => 3-Oxodecanoyl-[acp]. Octanoyl-[acp] + Malonyl-[acyl-carrier protein] <=> 3-Oxodecanoyl-[acp] + CO2 + Acyl-carrier protein (R04960, EC 2.3.1.179). Catalysed by 3-oxoacyl-[acyl-carrier-protein] synthase II: fabF.
Decanoyl-[acp] + Malonyl-[acyl-carrier protein] => 3-Oxododecanoyl-[acp]. Decanoyl-[acp] + Malonyl-[acyl-carrier protein] <=> 3-Oxododecanoyl-[acp] + CO2 + Acyl-carrier protein (R04963, EC 2.3.1.179). Catalysed by 3-oxoacyl-[acyl-carrier-protein] synthase II: fabF.
Dodecanoyl-[acyl-carrier protein] + Malonyl-[acyl-carrier protein] => 3-Oxotetradecanoyl-[acp]. Dodecanoyl-[acyl-carrier protein] + Malonyl-[acyl-carrier protein] <=> 3-Oxotetradecanoyl-[acp] + CO2 + Acyl-carrier protein (R04726, EC 2.3.1.179). Catalysed by 3-oxoacyl-[acyl-carrier-protein] synthase II: fabF.
Tetradecanoyl-[acp] + Malonyl-[acyl-carrier protein] => 3-Oxohexadecanoyl-[acp]. Tetradecanoyl-[acp] + Malonyl-[acyl-carrier protein] <=> 3-Oxohexadecanoyl-[acp] + CO2 + Acyl-carrier protein (R04968, EC 2.3.1.179). Catalysed by 3-oxoacyl-[acyl-carrier-protein] synthase II: fabF.
Acyl-[acyl-carrier protein] + Malonyl-[acyl-carrier protein] => 3-Oxoacyl-[acyl-carrier protein]. Acyl-[acyl-carrier protein] + Malonyl-[acyl-carrier protein] <=> 3-Oxoacyl-[acyl-carrier protein] + CO2 + Acyl-carrier protein (R02768, EC 2.3.1.179). Catalysed by 3-oxoacyl-[acyl-carrier-protein] synthase II: fabF.
Hexadecanoyl-[acp] + Malonyl-[acyl-carrier protein] => 3-Oxostearoyl-[acp]. Hexadecanoyl-[acp] + Malonyl-[acyl-carrier protein] <=> 3-Oxostearoyl-[acp] + Acyl-carrier protein + CO2 (R07762, EC 2.3.1.179). Catalysed by 3-oxoacyl-[acyl-carrier-protein] synthase II: fabF.
